Folate biosynthesis in Gardnerella vaginalis JCP7275
Subsystem of 1261057.4 (emmamglass/bacterialvaginosis_interactions), a genome-scale metabolic model of Gardnerella vaginalis JCP7275. It holds 9 reactions and 5 genes.
The model file names no subsystems; reactions are grouped by the subsystem or pathway that their identifiers have in BiGG, VMH, KEGG or MetaCyc, so a group may be only a fragment of its pathway.
The model names genes by KEGG entries, such as gvh:HMPREF9231_1112. These are probably homologs, not this organism's own genes.

1. Dihydroneopterin Aldolase, EC 4.1.2.25
   Dihydroneopterin ⇌ Glycolaldehyde + 6-hydroxymethyl dihydropterin  (cytosol)
   Genes: gvh:HMPREF9231_1112

2. 2-amino-4-hydroxy-6-hydroxymethyldihydropteridine diphosphokinase, EC 2.7.6.3
   6-hydroxymethyl dihydropterin + ATP ⇌ 2-Amino-4-hydroxy-6-hydroxymethyl-7-8-dihydropteridinediphosphate + AMP + 2 H+  (cytosol)
   Genes: gvh:HMPREF9231_1112

3. 2-Amino-4-Hydroxy-6-Hydroxymethyl-7,8-Dihydropteridine:4-Aminobenzoate 2-Amino-4-Hydroxydihydropteridine-6-Methenyltransferase, EC 2.5.1.15
   6-hydroxymethyl dihydropterin + ABEE ⇌ H2O + Dihydropteroate  (cytosol)

4. 7,8-dihydrofolate synthetase, EC 6.3.2.12, 6.3.2.17
   Dihydropteroate + ATP + L-Glutamate → ADP + Phosphate + H+ + Dihydrofolate  (cytosol)
   Genes: gvg:HMPREF0421_21186

5. Aminodeoxychorismate Synthase, EC 2.6.1.85
   L-Glutamine + Chorismate ⇌ ADC + L-Glutamate  (cytosol)
   Genes: hco:LOKO_02855 or rha:RHA1_ro06665

6. Gtp 8,9-Hydrolase, EC 3.5.4.16
   H2O + GTP → Formamidopyrimidine nucleoside triphosphate + H+  (cytosol)
   Genes: ful:C4N20_06915

7. Formamidopyrimidine Nucleoside Triphosphate Amidohydrolase, EC 3.5.4.16
   H2O + Formamidopyrimidine nucleoside triphosphate ⇌ 2,5-Diaminopyrimidine nucleoside triphosphate + Formate + H+  (cytosol)
   Genes: ful:C4N20_06915

8. 2,5-Diaminopyrimidine Nucleoside Triphosphate Mutase, EC 3.5.4.16
   2,5-Diaminopyrimidine nucleoside triphosphate ⇌ 2,5-Diamino-6-(5'-triphosphoryl-3',4'-trihydroxy-2'-oxopentyl)- amino-4-oxopyrimidine  (cytosol)
   Genes: ful:C4N20_06915

9. 2-Amino-4-Hydroxy-6-(Erythro-1,2,3-Trihydroxypropyl) Dihydropteridine Triphosphate Hydrolase, EC 3.5.4.16
   2,5-Diamino-6-(5'-triphosphoryl-3',4'-trihydroxy-2'-oxopentyl)- amino-4-oxopyrimidine → 7,8-Dihydroneopterin 3'-triphosphate + H2O  (cytosol)
   Genes: ful:C4N20_06915